Heavy Metal Tolerance in an organism or community that the file does not name
Subsystem of SRR9220387.asm1 (Gibbons-Lab/2021_microbiome_course_data), a genome-scale metabolic model of an organism or community that the file does not name. It holds 6 reactions and 3 genes.
The model file names no subsystems; reactions are grouped by the subsystem or pathway that their identifiers have in BiGG, VMH, KEGG or MetaCyc, so a group may be only a fragment of its pathway.

- Arsenite [cytosol] + H+ [periplasm] → Arsenite [periplasm] + H+ [cytosol]. Arsenite transporter via proton antiport  periplasm, encoded by k141_78_27.
- Cadmium [cytosol] + H+ [periplasm] → Cadmium [extracellular space] + H+ [cytosol]. Cadmium  Cd2  transport out via proton antiport  cytosolexternal, encoded by k141_51_17.
- Cadmium [periplasm] + H+ [periplasm] → Cadmium [extracellular space] + H+ [cytosol]. Cadmium  Cd2  transport out via proton antiport  periplasmexternal, encoded by k141_51_17.
- Copper [cytosol] + H+ [periplasm] + Potassium [periplasm] → Copper [periplasm] + H+ [cytosol] + Potassium [cytosol]. Copper  Cu2  transport out via proton antiport  periplasm, encoded by k141_145_3.
- H+ [periplasm] + Zinc [cytosol] → H+ [cytosol] + Zinc [extracellular space]. Zinc  Zn2  transport out via proton antiport  cytosolexternal, encoded by k141_51_17.
- H+ [periplasm] + Zinc [periplasm] → H+ [cytosol] + Zinc [extracellular space]. Zinc  Zn2  transport out via proton antiport  periplasmexternal, encoded by k141_51_17.

Genes: k141_78_27, k141_51_17, k141_145_3